# Fatty acid biosynthesis - Psychrobacter sp. PRwf-1
KEGG pathway prw00061
Organism: Psychrobacter sp. PRwf-1 (Prokaryotes > Bacteria > other Gammaproteobacteria > Psychrobacter)
Genes are placed on KEGG's reference pathway by orthology. The organism may not use every step.
Class: Metabolism > Lipid metabolism

[Fatty acid biosynthesis, elongation (module M00083, complete in this genome)]
(1) Acetyl-[acyl-carrier protein] + Malonyl-[acyl-carrier protein] => Acetoacetyl-[acp]. Acetyl-[acyl-carrier protein] + Malonyl-[acyl-carrier protein] <=> Acetoacetyl-[acp] + CO2 + Acyl-carrier protein (R04355, EC 2.3.1.179). Catalysed by 3-oxoacyl-[acyl-carrier-protein] synthase II: PsycPRwf_0208.
(2) Acetoacetyl-[acp] <=> (3R)-3-Hydroxybutanoyl-[acyl-carrier protein]. (3R)-3-Hydroxybutanoyl-[acyl-carrier protein] + NADP+ <=> Acetoacetyl-[acp] + NADPH + H+ (R04533, EC 1.1.1.100). Catalysed by 3-oxoacyl-[acyl-carrier protein] reductase: PsycPRwf_0457, PsycPRwf_1389.
(3) (3R)-3-Hydroxybutanoyl-[acyl-carrier protein] <=> But-2-enoyl-[acyl-carrier protein]. (3R)-3-Hydroxybutanoyl-[acyl-carrier protein] <=> But-2-enoyl-[acyl-carrier protein] + H2O (R04428, EC 4.2.1.59). Catalysed by 3-hydroxyacyl-[acyl-carrier-protein] dehydratase: PsycPRwf_1794.
(4) But-2-enoyl-[acyl-carrier protein] <=> Butyryl-[acp]. Butyryl-[acp] + NAD+ <=> But-2-enoyl-[acyl-carrier protein] + NADH + H+ (R04429, EC 1.3.1.9). Catalysed by enoyl-[acyl-carrier protein] reductase I: PsycPRwf_0956. Alternatively: Butyryl-[acp] + NADP+ <=> But-2-enoyl-[acyl-carrier protein] + NADPH + H+ (R04430, EC 1.3.1.10). Catalysed by enoyl-[acyl-carrier protein] reductase I: PsycPRwf_0956.
(5) Butyryl-[acp] + Malonyl-[acyl-carrier protein] => 3-Oxohexanoyl-[acp]. Butyryl-[acp] + Malonyl-[acyl-carrier protein] <=> 3-Oxohexanoyl-[acp] + CO2 + Acyl-carrier protein (R04952, EC 2.3.1.179). Catalysed by 3-oxoacyl-[acyl-carrier-protein] synthase II: PsycPRwf_0208.
(6) 3-Oxohexanoyl-[acp] <=> (3R)-3-Hydroxyhexanoyl-[acyl-carrier protein]. (3R)-3-Hydroxyhexanoyl-[acyl-carrier protein] + NADP+ <=> 3-Oxohexanoyl-[acp] + NADPH + H+ (R04953, EC 1.1.1.100). Catalysed by 3-oxoacyl-[acyl-carrier protein] reductase: PsycPRwf_0457, PsycPRwf_1389.
(7) (3R)-3-Hydroxyhexanoyl-[acyl-carrier protein] <=> trans-Hex-2-enoyl-[acp]. (3R)-3-Hydroxyhexanoyl-[acyl-carrier protein] <=> trans-Hex-2-enoyl-[acp] + H2O (R04954, EC 4.2.1.59). Catalysed by 3-hydroxyacyl-[acyl-carrier-protein] dehydratase: PsycPRwf_1794.
(8) trans-Hex-2-enoyl-[acp] <=> Hexanoyl-[acp]. Hexanoyl-[acp] + NAD+ <=> trans-Hex-2-enoyl-[acp] + NADH + H+ (R04955, EC 1.3.1.9). Catalysed by enoyl-[acyl-carrier protein] reductase I: PsycPRwf_0956. Alternatively: Hexanoyl-[acp] + NADP+ <=> trans-Hex-2-enoyl-[acp] + NADPH + H+ (R04956, EC 1.3.1.10). Catalysed by enoyl-[acyl-carrier protein] reductase I: PsycPRwf_0956.
(9) Hexanoyl-[acp] + Malonyl-[acyl-carrier protein] => 3-Oxooctanoyl-[acp]. Hexanoyl-[acp] + Malonyl-[acyl-carrier protein] <=> 3-Oxooctanoyl-[acp] + CO2 + Acyl-carrier protein (R04957, EC 2.3.1.179). Catalysed by 3-oxoacyl-[acyl-carrier-protein] synthase II: PsycPRwf_0208.
(10) 3-Oxooctanoyl-[acp] <=> (3R)-3-Hydroxyoctanoyl-[acyl-carrier protein]. (3R)-3-Hydroxyoctanoyl-[acyl-carrier protein] + NADP+ <=> 3-Oxooctanoyl-[acp] + NADPH + H+ (R04536, EC 1.1.1.100). Catalysed by 3-oxoacyl-[acyl-carrier protein] reductase: PsycPRwf_0457, PsycPRwf_1389.
(11) (3R)-3-Hydroxyoctanoyl-[acyl-carrier protein] <=> trans-Oct-2-enoyl-[acp]. (3R)-3-Hydroxyoctanoyl-[acyl-carrier protein] <=> trans-Oct-2-enoyl-[acp] + H2O (R04537, EC 4.2.1.59). Catalysed by 3-hydroxyacyl-[acyl-carrier-protein] dehydratase: PsycPRwf_1794.
(12) trans-Oct-2-enoyl-[acp] <=> Octanoyl-[acp]. Octanoyl-[acp] + NAD+ <=> trans-Oct-2-enoyl-[acp] + NADH + H+ (R04958, EC 1.3.1.9). Catalysed by enoyl-[acyl-carrier protein] reductase I: PsycPRwf_0956. Alternatively: Octanoyl-[acp] + NADP+ <=> trans-Oct-2-enoyl-[acp] + NADPH + H+ (R04959, EC 1.3.1.10). Catalysed by enoyl-[acyl-carrier protein] reductase I: PsycPRwf_0956.
(13) Octanoyl-[acp] + Malonyl-[acyl-carrier protein] => 3-Oxodecanoyl-[acp]. Octanoyl-[acp] + Malonyl-[acyl-carrier protein] <=> 3-Oxodecanoyl-[acp] + CO2 + Acyl-carrier protein (R04960, EC 2.3.1.179). Catalysed by 3-oxoacyl-[acyl-carrier-protein] synthase II: PsycPRwf_0208.
(14) 3-Oxodecanoyl-[acp] <=> (3R)-3-Hydroxydecanoyl-[acyl-carrier protein]. (3R)-3-Hydroxydecanoyl-[acyl-carrier protein] + NADP+ <=> 3-Oxodecanoyl-[acp] + NADPH (R04534, EC 1.1.1.100). Catalysed by 3-oxoacyl-[acyl-carrier protein] reductase: PsycPRwf_0457, PsycPRwf_1389.
(15) (3R)-3-Hydroxydecanoyl-[acyl-carrier protein] <=> trans-Dec-2-enoyl-[acp]. (3R)-3-Hydroxydecanoyl-[acyl-carrier protein] <=> trans-Dec-2-enoyl-[acp] + H2O (R04535, EC 4.2.1.59). Catalysed by 3-hydroxyacyl-[acyl-carrier-protein] dehydratase: PsycPRwf_1794.
(16) trans-Dec-2-enoyl-[acp] <=> Decanoyl-[acp]. Decanoyl-[acp] + NAD+ <=> trans-Dec-2-enoyl-[acp] + NADH + H+ (R04961, EC 1.3.1.9). Catalysed by enoyl-[acyl-carrier protein] reductase I: PsycPRwf_0956. Alternatively: Decanoyl-[acp] + NADP+ <=> trans-Dec-2-enoyl-[acp] + NADPH + H+ (R04962, EC 1.3.1.10). Catalysed by enoyl-[acyl-carrier protein] reductase I: PsycPRwf_0956.
(17) Decanoyl-[acp] + Malonyl-[acyl-carrier protein] => 3-Oxododecanoyl-[acp]. Decanoyl-[acp] + Malonyl-[acyl-carrier protein] <=> 3-Oxododecanoyl-[acp] + CO2 + Acyl-carrier protein (R04963, EC 2.3.1.179). Catalysed by 3-oxoacyl-[acyl-carrier-protein] synthase II: PsycPRwf_0208.
(18) 3-Oxododecanoyl-[acp] <=> (3R)-3-Hydroxydodecanoyl-[acyl-carrier protein]. (3R)-3-Hydroxydodecanoyl-[acyl-carrier protein] + NADP+ <=> 3-Oxododecanoyl-[acp] + NADPH + H+ (R04964, EC 1.1.1.100). Catalysed by 3-oxoacyl-[acyl-carrier protein] reductase: PsycPRwf_0457, PsycPRwf_1389.
(19) (3R)-3-Hydroxydodecanoyl-[acyl-carrier protein] <=> trans-Dodec-2-enoyl-[acp]. (3R)-3-Hydroxydodecanoyl-[acyl-carrier protein] <=> trans-Dodec-2-enoyl-[acp] + H2O (R04965, EC 4.2.1.59). Catalysed by 3-hydroxyacyl-[acyl-carrier-protein] dehydratase: PsycPRwf_1794.
(20) trans-Dodec-2-enoyl-[acp] <=> Dodecanoyl-[acyl-carrier protein]. Dodecanoyl-[acyl-carrier protein] + NAD+ <=> trans-Dodec-2-enoyl-[acp] + NADH + H+ (R04724, EC 1.3.1.9). Catalysed by enoyl-[acyl-carrier protein] reductase I: PsycPRwf_0956. Alternatively: Dodecanoyl-[acyl-carrier protein] + NADP+ <=> trans-Dodec-2-enoyl-[acp] + NADPH + H+ (R04725, EC 1.3.1.10). Catalysed by enoyl-[acyl-carrier protein] reductase I: PsycPRwf_0956.
(21) Dodecanoyl-[acyl-carrier protein] + Malonyl-[acyl-carrier protein] => 3-Oxotetradecanoyl-[acp]. Dodecanoyl-[acyl-carrier protein] + Malonyl-[acyl-carrier protein] <=> 3-Oxotetradecanoyl-[acp] + CO2 + Acyl-carrier protein (R04726, EC 2.3.1.179). Catalysed by 3-oxoacyl-[acyl-carrier-protein] synthase II: PsycPRwf_0208.
(22) 3-Oxotetradecanoyl-[acp] <=> (3R)-3-Hydroxytetradecanoyl-[acyl-carrier protein]. (3R)-3-Hydroxytetradecanoyl-[acyl-carrier protein] + NADP+ <=> 3-Oxotetradecanoyl-[acp] + NADPH + H+ (R04566, EC 1.1.1.100). Catalysed by 3-oxoacyl-[acyl-carrier protein] reductase: PsycPRwf_0457, PsycPRwf_1389.
(23) (3R)-3-Hydroxytetradecanoyl-[acyl-carrier protein] <=> trans-Tetradec-2-enoyl-[acp]. (3R)-3-Hydroxytetradecanoyl-[acyl-carrier protein] <=> trans-Tetradec-2-enoyl-[acp] + H2O (R04568, EC 4.2.1.59). Catalysed by 3-hydroxyacyl-[acyl-carrier-protein] dehydratase: PsycPRwf_1794.
(24) trans-Tetradec-2-enoyl-[acp] <=> Tetradecanoyl-[acp]. Tetradecanoyl-[acp] + NAD+ <=> trans-Tetradec-2-enoyl-[acp] + NADH + H+ (R04966, EC 1.3.1.9). Catalysed by enoyl-[acyl-carrier protein] reductase I: PsycPRwf_0956. Alternatively: Tetradecanoyl-[acp] + NADP+ <=> trans-Tetradec-2-enoyl-[acp] + NADPH + H+ (R04967, EC 1.3.1.10). Catalysed by enoyl-[acyl-carrier protein] reductase I: PsycPRwf_0956.
(25) Tetradecanoyl-[acp] + Malonyl-[acyl-carrier protein] => 3-Oxohexadecanoyl-[acp]. Tetradecanoyl-[acp] + Malonyl-[acyl-carrier protein] <=> 3-Oxohexadecanoyl-[acp] + CO2 + Acyl-carrier protein (R04968, EC 2.3.1.179). Catalysed by 3-oxoacyl-[acyl-carrier-protein] synthase II: PsycPRwf_0208.
(26) 3-Oxohexadecanoyl-[acp] <=> (3R)-3-Hydroxypalmitoyl-[acyl-carrier protein]. (3R)-3-Hydroxypalmitoyl-[acyl-carrier protein] + NADP+ <=> 3-Oxohexadecanoyl-[acp] + NADPH + H+ (R04543, EC 1.1.1.100). Catalysed by 3-oxoacyl-[acyl-carrier protein] reductase: PsycPRwf_0457, PsycPRwf_1389.
(27) (3R)-3-Hydroxypalmitoyl-[acyl-carrier protein] <=> trans-Hexadec-2-enoyl-[acp]. (3R)-3-Hydroxypalmitoyl-[acyl-carrier protein] <=> trans-Hexadec-2-enoyl-[acp] + H2O (R04544, EC 4.2.1.59). Catalysed by 3-hydroxyacyl-[acyl-carrier-protein] dehydratase: PsycPRwf_1794.
(28) trans-Hexadec-2-enoyl-[acp] <=> Hexadecanoyl-[acp]. Hexadecanoyl-[acp] + NAD+ <=> trans-Hexadec-2-enoyl-[acp] + NADH + H+ (R04969, EC 1.3.1.9). Catalysed by enoyl-[acyl-carrier protein] reductase I: PsycPRwf_0956. Alternatively: Hexadecanoyl-[acp] + NADP+ <=> trans-Hexadec-2-enoyl-[acp] + NADPH + H+ (R04970, EC 1.3.1.10). Catalysed by enoyl-[acyl-carrier protein] reductase I: PsycPRwf_0956.

[Fatty acid biosynthesis, initiation (module M00082, partly present)]
(1) Acetyl-CoA <=> Malonyl-CoA. ATP + Acetyl-CoA + HCO3- <=> ADP + Orthophosphate + Malonyl-CoA (R00742, EC 6.4.1.2). Catalysed by acetyl-CoA carboxylase, biotin carboxylase subunit: PsycPRwf_1658, PsycPRwf_2223; acetyl-CoA carboxylase carboxyl transferase subunit alpha: PsycPRwf_0332; acetyl-CoA carboxylase carboxyl transferase subunit beta: PsycPRwf_0757; acetyl-CoA carboxylase biotin carboxyl carrier protein: PsycPRwf_1657, PsycPRwf_2222, PsycPRwf_2228.
(2) Malonyl-CoA => Malonyl-[acyl-carrier protein]. Malonyl-CoA + Acyl-carrier protein <=> CoA + Malonyl-[acyl-carrier protein] (R01626, EC 2.3.1.39). Catalysed by [acyl-carrier-protein] S-malonyltransferase: PsycPRwf_0456.
(3) From the substrate of step 1: Acetyl-CoA => Acetyl-[acyl-carrier protein]. Reaction R01624. No gene is listed for this step.
(4) Acetyl-[acyl-carrier protein] + Malonyl-[acyl-carrier protein] => Acetoacetyl-[acp]. Reaction R04355 (PsycPRwf_0208), as in step 1 of module M00083.

[Further reactions]
Hexadecanoic acid => Palmitoyl-CoA. ATP + Hexadecanoic acid + CoA <=> AMP + Palmitoyl-CoA + Diphosphate (R01280, EC 6.2.1.3). Catalysed by long-chain-fatty-acid---CoA ligase: PsycPRwf_1183, PsycPRwf_2192, PsycPRwf_2193.
Acyl-[acyl-carrier protein] + Malonyl-[acyl-carrier protein] => 3-Oxoacyl-[acyl-carrier protein]. Acyl-[acyl-carrier protein] + Malonyl-[acyl-carrier protein] <=> 3-Oxoacyl-[acyl-carrier protein] + CO2 + Acyl-carrier protein (R02768, EC 2.3.1.179). Catalysed by 3-oxoacyl-[acyl-carrier-protein] synthase II: PsycPRwf_0208.
3-Oxoacyl-[acyl-carrier protein] <=> (3R)-3-Hydroxyacyl-[acyl-carrier protein]. (3R)-3-Hydroxyacyl-[acyl-carrier protein] + NADP+ <=> 3-Oxoacyl-[acyl-carrier protein] + NADPH + H+ (R02767, EC 1.1.1.100). Catalysed by 3-oxoacyl-[acyl-carrier protein] reductase: PsycPRwf_0457, PsycPRwf_1389.
(3R)-3-Hydroxyacyl-[acyl-carrier protein] <=> trans-2,3-Dehydroacyl-[acyl-carrier protein]. (3R)-3-Hydroxyacyl-[acyl-carrier protein] <=> trans-2,3-Dehydroacyl-[acyl-carrier protein] + H2O (R10208, EC 4.2.1.59). Catalysed by 3-hydroxyacyl-[acyl-carrier-protein] dehydratase: PsycPRwf_1794.
trans-2,3-Dehydroacyl-[acyl-carrier protein] <=> Acyl-[acyl-carrier protein]. Acyl-[acyl-carrier protein] + NAD+ <=> trans-2,3-Dehydroacyl-[acyl-carrier protein] + NADH + H+ (R01403, EC 1.3.1.9). Catalysed by enoyl-[acyl-carrier protein] reductase I: PsycPRwf_0956.
trans-2,3-Dehydroacyl-[acyl-carrier protein] <=> Acyl-[acyl-carrier protein]. Acyl-[acyl-carrier protein] + NADP+ <=> trans-2,3-Dehydroacyl-[acyl-carrier protein] + NADPH + H+ (R01404, EC 1.3.1.10). Catalysed by enoyl-[acyl-carrier protein] reductase I: PsycPRwf_0956.
Hexadecanoyl-[acp] + Malonyl-[acyl-carrier protein] => 3-Oxostearoyl-[acp]. Hexadecanoyl-[acp] + Malonyl-[acyl-carrier protein] <=> 3-Oxostearoyl-[acp] + Acyl-carrier protein + CO2 (R07762, EC 2.3.1.179). Catalysed by 3-oxoacyl-[acyl-carrier-protein] synthase II: PsycPRwf_0208.
3-Oxostearoyl-[acp] <=> (3R)-3-Hydroxyoctadecanoyl-[acyl-carrier protein]. 3-Oxostearoyl-[acp] + NADPH + H+ <=> (3R)-3-Hydroxyoctadecanoyl-[acyl-carrier protein] + NADP+ (R07763, EC 1.1.1.100). Catalysed by 3-oxoacyl-[acyl-carrier protein] reductase: PsycPRwf_0457, PsycPRwf_1389.
(3R)-3-Hydroxyoctadecanoyl-[acyl-carrier protein] <=> (2E)-Octadecenoyl-[acp]. (3R)-3-Hydroxyoctadecanoyl-[acyl-carrier protein] <=> (2E)-Octadecenoyl-[acp] + H2O (R07764, EC 2.3.1.-, 4.2.1.-). Catalysed by 3-hydroxyacyl-[acyl-carrier-protein] dehydratase: PsycPRwf_1794.
(2E)-Octadecenoyl-[acp] <=> Octadecanoyl-[acyl-carrier protein]. (2E)-Octadecenoyl-[acp] + NADH + H+ <=> Octadecanoyl-[acyl-carrier protein] + NAD+ (R07765, EC 1.3.1.9). Catalysed by enoyl-[acyl-carrier protein] reductase I: PsycPRwf_0956.
Long-chain fatty acid => Long-chain acyl-CoA. ATP + Long-chain fatty acid + CoA <=> AMP + Diphosphate + Long-chain acyl-CoA (R00390, EC 6.2.1.3). Catalysed by long-chain-fatty-acid---CoA ligase: PsycPRwf_1183, PsycPRwf_2192, PsycPRwf_2193.

[Other genes on the map]
PsycPRwf_0458: acyl carrier protein [K02078]

[Modules complete in this genome]
beta-Oxidation, acyl-CoA synthesis (M00086)
Fatty acid biosynthesis, elongation (M00083)
